Cardiolipin Biosynthesis CL(20:5(5Z,8Z,11Z,14Z,17Z)/20:2(11Z,14Z)/16:0/20:2(11Z,14Z)) (SMP0247189, PW248951)

Organism: Homo sapiens
Category: Metabolite Pathway / Metabolic

Summary
Cardiolipin (CL) is an important component of the inner mitochondrial membrane where it constitutes about 20% of the total lipid composition. It is essential for the optimal function of numerous enzymes that are involved in mitochondrial energy metabolism (Wikipedia). Cardiolipin biosynthesis occurs mainly in the mitochondria, but there also exists an alternative synthesis route for CDP-diacylglycerol that takes place in the endoplasmic reticulum. This second route may supplement this pathway. All membrane-localized enzymes are coloured dark green in the image. First, dihydroxyacetone phosphate (or glycerone phosphate) from glycolysis is used by the cytosolic enzyme glycerol-3-phosphate dehydrogenase [NAD(+)] to synthesize sn-glycerol 3-phosphate. Second, the mitochondrial outer membrane enzyme glycerol-3-phosphate acyltransferase esterifies an acyl-group to the sn-1 position of sn-glycerol 3-phosphate to form 1-acyl-sn-glycerol 3-phosphate (lysophosphatidic acid or LPA). Third, the enzyme 1-acyl-sn-glycerol-3-phosphate acyltransferase converts LPA into phosphatidic acid (PA or 1,2-diacyl-sn-glycerol 3-phosphate) by esterifying an acyl-group to the sn-2 position of the glycerol backbone. PA is then transferred to the inner mitochondrial membrane to continue cardiolipin synthesis. Fourth, magnesium-dependent phosphatidate cytidylyltransferase catalyzes the conversion of PA into CDP-diacylglycerol. Fifth, CDP-diacylglycerol--glycerol-3-phosphate 3-phosphatidyltransferase synthesizes phosphatidylglycerophosphate (PGP). Sixth, phosphatidylglycerophosphatase and protein-tyrosine phosphatase dephosphorylates PGP to form phosphatidylglycerol (PG). Last, cardiolipin synthase catalyzes the synthesis of cardiolipin by transferring a phosphatidyl group from a second CDP-diacylglycerol to PG. It requires a divalent metal cation cofactor.

Reactions among these elements
1. Dihydroxyacetone phosphate + NADH => Glycerol 3-phosphate + NAD; catalysed by Glycerol-3-phosphate dehydrogenase [NAD(+)], cytoplasmic (GPD1)
2. Eicosapentaenoyl-CoA + Glycerol 3-phosphate => Coenzyme A + LysoPA(20:5(5Z,8Z,11Z,14Z,17Z)/0:0); catalysed by Glycerol-3-phosphate acyltransferase (GPAM)

Proteins
Glycerol-3-phosphate dehydrogenase [NAD(+)], cytoplasmic (GPD1, P21695); 1-Acyl-sn-glycerol-3-phosphate acyltransferase epsilon (AGPAT5, Q9NUQ2); Phosphatidate cytidylyltransferase 2 (CDS2, O95674); CDP-diacylglycerol--glycerol-3-phosphate 3-phosphatidyltransferase, mitochondrial (PGS1, Q32NB8); Phosphatidylglycerophosphatase and protein-tyrosine phosphatase 1 (PTPMT1, Q8WUK0); Cardiolipin synthase (CRLS1, Q9UJA2); Glycerol-3-phosphate acyltransferase

Genes in the diagram
GPAM

Metabolites
Coenzyme A; Cytidine monophosphate; Cytidine triphosphate; Dihydroxyacetone phosphate; Eicosadienoyl-CoA; Eicosapentaenoyl-CoA; Glycerol 3-phosphate; Hydrogen Ion; LysoPA(20:5(5Z,8Z,11Z,14Z,17Z)/0:0); NAD; NADH; PA(20:5(5Z,8Z,11Z,14Z,17Z)/20:2(11Z,14Z)); PG(16:0/16:0); Phosphate; Pyrophosphate; Water

References
PMID 16678169, PMID 21173190, PMID 22409430, PMID 18238778, PMID 16460752, PMID 24549054, PMID 7772607, PMID 14702039, PMID 17974005